reconC (resendislab/Modeling_Heterogeneity_Cancer_Metabolism_MICOM): Miscellaneous
Organism: Homo sapiens
3 reactions and 3 genes.

1. catalase A, peroxisomal, EC 1.11.1.6
   2 hydrogen peroxide => dioxygen + 2 H2O  (peroxisome)
   Genes: CAT [HGNC:1516]
   Evidence: PMID 18634816, 18634817

2. carboxylic acid dissociation, EC 4.2.1.1
   H2O + CO2 <=> H+ + hydrogencarbonate  (mitochondrion)
   Genes: CA5A [HGNC:1377] or CA5B [HGNC:1378]
   Evidence: PMID 10677517

3. inorganic diphosphatase, nuclear, EC 3.6.1.1
   H2O + diphosphate(3-) => H+ + 2 phosphate  (nucleus)